CoA synthesis in Staphylococcus epidermidis ATCC 12228
Subsystem of AGORA 1.03 Staphylococcus epidermidis ATCC 12228, a genome-scale metabolic model of Staphylococcus epidermidis ATCC 12228. It holds 11 reactions and 12 genes.

- apoprotein + Coenzyme A -> acyl carrier protein + proton + adenosine 3,5-bismonophosphate(4-) in the cytosol. acyl-carrier protein synthase (EC 2.7.8.7), encoded by g.165.peg.42 or g.165.peg.1422.
- 2-Dehydropantoate <-> 3-methyl-2-oxobutanoate + formaldehyde in the cytosol. 2 dehydropantoate formaldehyde lyase 3 methyl 2 oxobutanoate forming, encoded by g.165.peg.2088.
- 3-methyl-2-oxobutanoate + Water + 5,10-Methylenetetrahydrofolate -> 2-Dehydropantoate + 5,6,7,8-Tetrahydrofolate in the cytosol. 3-methyl-2-oxobutanoate hydroxymethyltransferase (EC 2.1.2.11), encoded by 176280.1.peg.2141.
- 2-Dehydropantoate + proton + Nicotinamide adenine dinucleotide phosphate - reduced <-> Nicotinamide adenine dinucleotide phosphate + (R)-Pantoate in the cytosol. 2 dehydropantoate 2 reductase, encoded by 176280.1.peg.2009 or 176280.1.peg.2142.
- beta-alanine + ATP + (R)-Pantoate -> AMP + proton + (R)-Pantothenate + Diphosphate in the cytosol. pantothenate synthase (EC 6.3.2.1), encoded by 176280.1.peg.2140.
- ATP + (R)-Pantothenate -> D-4-Phosphopantothenate + ADP + proton in the cytosol. Pantothenate Kinase (EC 2.7.1.33), encoded by 176280.1.peg.1728.
- D-4-Phosphopantothenate + ATP + L-cysteine -> N-((R)-4-Phosphopantothenoyl)-L-cysteine + AMP + proton + Diphosphate in the cytosol. Phosphopantothenate-Cysteine Ligase (EC 6.3.2, 6.3.2.5), encoded by 176280.1.peg.887.
- N-((R)-4-Phosphopantothenoyl)-L-cysteine + proton -> carbon dioxide + Pantetheine 4-phosphate in the cytosol. Phosphopantothenoylcysteine Decarboxylase (EC 4.1.1.36), encoded by 176280.1.peg.887.
- ATP + proton + Pantetheine 4-phosphate -> Dephospho-CoA + Diphosphate in the cytosol. Phosphopantetheine Adenylyltransferase (Ec 2.7.7.3), encoded by 176280.1.peg.824.
- ATP + Dephospho-CoA -> ADP + Coenzyme A + proton in the cytosol. Dephospho Coenzyme A Kinase (EC 2.7.1.24), encoded by 176280.1.peg.1365.
- D-4-Phosphopantothenate + CTP + L-cysteine -> N-((R)-4-Phosphopantothenoyl)-L-cysteine + CMP + proton + Diphosphate in the cytosol. (R)-4-Phosphopantothenate:L-Cysteine Ligase Ec:6.3.2.5, encoded by g.165.peg.2426.